One subsystem of Path2Models BMID000000142082, a genome-scale metabolic model of Nocardia brasiliensis ATCC 700358: 2 reactions and 8 genes.
The model assigns no subsystems; reactions are grouped by the KEGG pathway of their KEGG reaction, so a group may be only a fragment of its pathway. Arrows are two-way because the pipeline did not curate directions.

- 2-oxoglutarate + L-tyrosine zwitterion <=> 3-(4-hydroxyphenyl)pyruvate + L-glutamate in the intracellular. L-tyrosine:2-oxoglutarate aminotransferase (EC 2.6.1.1, 2.6.1.5, 2.6.1.57, 2.6.1.9), encoded by O3I_034065 or O3I_000975 or O3I_011000 or O3I_012320 or O3I_017180 or O3I_023635 or O3I_041050.
- prephenate + NAD(+) <=> NADH(2-) + CO(2) + 3-(4-hydroxyphenyl)pyruvate in the intracellular. Prephenate:NAD+ oxidoreductase(decarboxylating) (EC 1.3.1.12, 1.3.1.43, 1.3.1.52), encoded by O3I_001060.

Subsystem: Novobiocin biosynthesis